Cardiolipin Biosynthesis CL(18:1(9Z)/22:5(7Z,10Z,13Z,16Z,19Z)/18:4(6Z,9Z,12Z,15Z)/22:5(7Z,10Z,13Z,16Z,19Z)) (SMP0293634, PW299261)

Organism: Mus musculus
Category: Metabolite Pathway / Metabolic
Propagated by homology from PW217857

Description
Cardiolipin (CL) is an important component of the inner mitochondrial membrane where it constitutes about 20% of the total lipid composition. It is essential for the optimal function of numerous enzymes that are involved in mitochondrial energy metabolism (Wikipedia). Cardiolipin biosynthesis occurs mainly in the mitochondria, but there also exists an alternative synthesis route for CDP-diacylglycerol that takes place in the endoplasmic reticulum. This second route may supplement this pathway. All membrane-localized enzymes are coloured dark green in the image. First, dihydroxyacetone phosphate (or glycerone phosphate) from glycolysis is used by the cytosolic enzyme glycerol-3-phosphate dehydrogenase [NAD(+)] to synthesize sn-glycerol 3-phosphate. Second, the mitochondrial outer membrane enzyme glycerol-3-phosphate acyltransferase esterifies an acyl-group to the sn-1 position of sn-glycerol 3-phosphate to form 1-acyl-sn-glycerol 3-phosphate (lysophosphatidic acid or LPA). Third, the enzyme 1-acyl-sn-glycerol-3-phosphate acyltransferase converts LPA into phosphatidic acid (PA or 1,2-diacyl-sn-glycerol 3-phosphate) by esterifying an acyl-group to the sn-2 position of the glycerol backbone. PA is then transferred to the inner mitochondrial membrane to continue cardiolipin synthesis. Fourth, magnesium-dependent phosphatidate cytidylyltransferase catalyzes the conversion of PA into CDP-diacylglycerol. Fifth, CDP-diacylglycerol--glycerol-3-phosphate 3-phosphatidyltransferase synthesizes phosphatidylglycerophosphate (PGP). Sixth, phosphatidylglycerophosphatase and protein-tyrosine phosphatase dephosphorylates PGP to form phosphatidylglycerol (PG). Last, cardiolipin synthase catalyzes the synthesis of cardiolipin by transferring a phosphatidyl group from a second CDP-diacylglycerol to PG. It requires a divalent metal cation cofactor.

References
PMID 3027100, PMID 3755721, PMID 3015943, PMID 1721057, PMID 16682971, PMID 16141072